1122157.5 (emmamglass/ProbioticsAndWomensHealth): Nicotinate and nicotinamide metabolism
Organism: Laribacter hongkongensis DSM 14985
15 reactions and 21 genes.
The model file names no subsystems; reactions are grouped by the subsystem or pathway that their identifiers have in BiGG, VMH, KEGG or MetaCyc, so a group may be only a fragment of its pathway.
Gene identifiers with a prefix, such as lhk:LHK_03229, appear to be sequence matches in KEGG and can belong to other species.

1. Nad(P)(+) Transhydrogenase (B-Specific) (rxn32580_c), EC 1.6.1.1, 1.6.1.2, 1.6.1.3
   NAD + NADPH <=> NADH + NADP  (cytosol)
   Genes: lhk:LHK_03229 or lhk:LHK_03230 or lhk:LHK_03228

2. Methylitaconate delta2-delta3-isomerase (rxn02204_c), EC 5.3.3.6
   Methylitaconate <=> Dimethylmaleic acid  (cytosol)
   Genes: dku:Desku_3124

3. N-Formylmaleamic Acid Amidohydrolase (rxn12748_c), EC 3.5.1.106
   N-Formyl maleamic acid + H2O <=> Maleamate + Formate + H+  (cytosol)
   Genes: ccro:CMC5_031100

4. L-Aspartate Oxidase (rxn20003_c), EC 1.4.3.16
   O2 + L-Aspartate => H2O2 + Iminoaspartate  (cytosol)
   Genes: lhk:LHK_00001

5. Quinolinate Synthase (rxn20661_c), EC 2.5.1.72
   Glycerone-phosphate + Iminoaspartate => Quinolinate + 2 H2O + Phosphate + H+  (cytosol)
   Genes: lhk:LHK_00357 or saga:M5M_19155

6. NAD diphosphatase (rxn38181_c), EC 3.6.1.22, 3.6.1.9
   H2O + NAD => AMP + 2 H+ + Nicotinamide ribonucleotide  (cytosol)
   Genes: bmk:DM80_244

7. Atp:Nicotinamide-Nucleotide Adenylyltransferase, Nucleus (rxn35311_c), EC 2.7.7.1, 2.7.7.18
   Nicotinamide ribonucleotide + ATP <=> NAD + PPi  (cytosol)
   Genes: lhk:LHK_00143 or gdj:Gdia_1083

8. Nicotinamide ribonucleotide phosphohydrolase (rxn30860_c), EC 3.1.3.5
   H2O + Nicotinamide ribonucleotide <=> N-Ribosylnicotinamide + Phosphate  (cytosol)
   Genes: bxi:BK049_03570 or hip:CGSHiEE_04680 or bih:BIP78_1623 or bana:BARAN1_0251 or lhk:LHK_00356

9. Nicotinamide-D-ribonucleotide amidohydrolase (rxn01669_c), EC 3.5.1.42
   H2O + Nicotinamide ribonucleotide <=> NH3 + Nicotinate ribonucleotide  (cytosol)
   Genes: lhk:LHK_02315 or tcu:Tcur_3304

10. Atp:Nicotinamide-Nucleotide Adenylyltransferase, Nucleus (rxn35310_c), EC 2.7.7.1, 2.7.7.18
   Nicotinate ribonucleotide + ATP => PPi + Deamido-NAD  (cytosol)
   Genes: lhk:LHK_00143 or gdj:Gdia_1083

11. Nad(+) Synthase (Glutamine-Hydrolysing) (rxn33083_c), EC 6.3.5.1
   Deamido-NAD + H2O + ATP + L-Glutamine => NAD + PPi + AMP + L-Glutamate + 2 H+  (cytosol)
   Genes: lhk:LHK_01269

12. Deamino-NAD+ nucleotidohydrolase (rxn02154_c), EC 3.6.1.22, 3.6.1.9
   H2O + Deamido-NAD <=> AMP + 2 H+ + Nicotinate ribonucleotide  (cytosol)
   Genes: bmk:DM80_244

13. Nicotinate D-ribonucleotide phosphohydrolase (rxn02400_c), EC 3.1.3.5
   H2O + Nicotinate ribonucleotide => Nicotinate D-ribonucleoside + Phosphate  (cytosol)
   Genes: bxi:BK049_03570 or hip:CGSHiEE_04680 or bih:BIP78_1623 or bana:BARAN1_0251 or lhk:LHK_00356

14. Nicotinate Phosphoribosyltransferase (rxn31946_c), EC 2.4.2.11
   PPi + Nicotinate ribonucleotide <=> PRPP + Niacin  (cytosol)
   Genes: aaxa:NCTC10138_01451

15. Rxnbwi-19.X (rxn38696_c), EC 2.7.1.23
   ATP + NAD <=> NADP + ADP + H+  (cytosol)
   Genes: lhk:LHK_01211

Genes: lhk:LHK_00357, saga:M5M_19155, lhk:LHK_01269, lhk:LHK_03229, lhk:LHK_03230, lhk:LHK_03228, dku:Desku_3124, lhk:LHK_00143, gdj:Gdia_1083, ccro:CMC5_031100, bxi:BK049_03570, hip:CGSHiEE_04680, bih:BIP78_1623, bana:BARAN1_0251, lhk:LHK_00356, lhk:LHK_00001, lhk:LHK_02315, tcu:Tcur_3304, bmk:DM80_244, aaxa:NCTC10138_01451, lhk:LHK_01211